Path2Models BMID000000141586: Pyrimidine metabolism
Organism: Acetobacter pasteurianus IFO 3283-07
42 reactions and 42 genes.
The model assigns no subsystems; reactions are grouped by the KEGG pathway of their KEGG reaction, so a group may be only a fragment of its pathway. Arrows are two-way because the pipeline did not curate directions.

reaction | equation | compartment | EC | gene rule | PMID
MNXR56029_i: ATP:UMP phosphotransferase | UDP + ADP <-> ATP + UMP(2-) | intracellular | 2.7.4.14, 2.7.4.22, 2.7.4.25, 2.7.4.4 | APA07_06500 or APA07_00590 | -
MNXR56037_i: UMP:diphosphate phospho-alpha-D-ribosyltransferase | uracil + 5-phosphoribosyl diphosphate <-> diphosphate(3-) + UMP(2-) | intracellular | 2.4.2.9 | APA07_17660 | -
MNXR55810_i: Orotidine-5'-phosphate:diphosphate phospho-alpha-D-ribosyl-transferase | orotate + 5-phosphoribosyl diphosphate <-> diphosphate(3-) + orotidine 5'-phosphate(3-) | intracellular | 2.4.2.10 | APA07_10650 | -
MNXR3967_i: orotidine-5'-phosphate carboxy-lyase (UMP-forming) | H(+) + orotidine 5'-phosphate(3-) <-> CO(2) + UMP(2-) | intracellular | 4.1.1.23 | APA07_21740 | -
MNXR39729_i: UDP-glucose glucophosphohydrolase | H2O + UDP-D-glucose(2-) <-> 2 H(+) + UMP(2-) + alpha-D-glucose 1-phosphate(2-) | intracellular | 3.6.1.45, 3.6.1.8, 3.6.1.9 | APA07_03320 | -
MNXR3903_i: Uridine triphosphate pyrophosphohydrolase | H(+) + diphosphate(3-) + UMP(2-) <-> UTP (3-) + H2O | intracellular | 3.1.3.31, 3.1.4.1, 3.6.1.19, 3.6.1.23, 3.6.1.8, 3.6.1.9 | APA07_03320 or APA07_00620 | -
MNXR59158_i: UTP:RNA uridylyltransferase | diphosphate(3-) + A 3'-phosphopolynucleotide <-> UTP (3-) + A 3'-phosphopolynucleotide | intracellular | 2.7.7.48, 2.7.7.52, 2.7.7.6 | APA07_06440 or APA07_09270 or APA07_09280 or APA07_09550 | -
MNXR59153_i: polyribonucleotide:phosphate uridylyltransferase | UDP + A 3'-phosphopolynucleotide <-> A 3'-phosphopolynucleotide + phosphate | intracellular | 2.7.7.8 | APA07_24350 | -
MNXR59157_i: CTP:RNA cytidylyltransferase (DNA-directed) | A 3'-phosphopolynucleotide + CTP(3-) <-> diphosphate(3-) + A 3'-phosphopolynucleotide | intracellular | 2.7.7.48, 2.7.7.6 | APA07_06440 or APA07_09270 or APA07_09280 or APA07_09550 | -
MNXR59155_i: polyribonucleotide:phosphate cytidylyltransferase | CDP + A 3'-phosphopolynucleotide <-> A 3'-phosphopolynucleotide + phosphate | intracellular | 2.7.7.8 | APA07_24350 | -
MNXR14584_i: Deoxycytidine triphosphate:DNA deoxynucleotidyltransferase (DNA-directed) | diphosphate(3-) + DNA <-> dCTP(3-) + DNA | intracellular | 2.7.7.7 | APA07_00520 or APA07_07220 or APA07_08710 or APA07_11460 or APA07_12310 or APA07_19490 or APA07_21430 or APA07_25500 | -
MNXR55764_i: ATP:dCDP phosphotransferase | H(+) + ATP + dCDP <-> dCTP(3-) + ADP | intracellular | 2.7.4.6 | APA07_19610 | -
MNXR1475_i: dCTP aminohydrolase | H(+) + H2O + dCTP(3-) <-> NH4(+) + dUTP(3-) | intracellular | 3.5.4.13, 3.5.4.14 | APA07_03890 | -
MNXR1816_i: dUTP nucleotidohydrolase | H2O + dUTP(3-) <-> H(+) + diphosphate(3-) + dUMP | intracellular | 3.6.1.19, 3.6.1.23 | APA07_12370 or APA07_00620 | -
MNXR16754_i: 5,10-methylenetetrahydrofolate,NADPH:dUMP C-methyltransferase | H(+) + (6R)-5,10-methylenetetrahydrofolate + dUMP + NADPH <-> dTMP + NADP(+) + (6S)-5,6,7,8-tetrahydrofolate | intracellular | 2.1.1.148 | APA07_24920 | -
MNXR55303_i: ATP:dTMP phosphotransferase | dTDP + ADP <-> dTMP + ATP | intracellular | 2.7.4.12, 2.7.4.9 | APA07_11450 | -
MNXR5117_i: NADPH:oxidized-thioredoxin oxidoreductase | H(+) + thioredoxin disulfide + NADPH <-> thioredoxin + NADP(+) | intracellular | 1.6.4.5, 1.8.1.9 | APA07_06240 or APA07_16900 | -
MNXR8993_i: 3-hydroxypropionate:NADP+ oxidoreductase | H(+) + 3-oxopropanoate + NADPH <-> NADP(+) + 3-hydroxypropanoate | intracellular | 1.1.1.-, 1.1.1.298 | APA07_05540 or APA07_00160 | -
MNXR55892_i: 2'-Deoxyuridine 5'-diphosphate:oxidized-thioredoxin 2'-oxidoreductase | thioredoxin + UDP <-> thioredoxin disulfide + H2O + dUDP | intracellular | 1.17.4.1 | APA07_10600 or APA07_10610 | -
MNXR55763_i: ATP:dUDP phosphotransferase | H(+) + ATP + dUDP <-> dUTP(3-) + ADP | intracellular | 2.7.4.6 | APA07_19610 | -
MNXR56041_i: ATP:dUMP phosphotransferase | dUDP + ADP <-> dUMP + ATP | intracellular | 2.7.4.14, 2.7.4.22, 2.7.4.25, 2.7.4.4, 2.7.4.9, 2.7.4.- | APA07_11450 | -
MNXR55890_i: 2'-Deoxycytidine diphosphate:oxidized-thioredoxin 2'-oxidoreductase | thioredoxin + CDP <-> thioredoxin disulfide + H2O + dCDP | intracellular | 1.17.4.1 | APA07_10600 or APA07_10610 | -
MNXR55188_i: ATP:dCMP phosphotransferase | dCDP + ADP <-> dCMP(2-) + ATP | intracellular | 2.7.4.14, 2.7.4.25, 2.7.4.- | APA07_00590 | -
MNXR55753_i: dCDP nucleotidohydrolase | H2O + dCDP <-> H(+) + dCMP(2-) + phosphate | intracellular | 3.6.1.12, 3.6.1.15, 3.6.1.19, 3.6.1.6, 3.6.1.9 | APA07_00590 | -
MNXR14585_i: deoxythymidine triphosphate:DNA deoxynucleotidyltransferase (DNA-directed) | diphosphate(3-) + DNA <-> dTTP(3-) + DNA | intracellular | 2.7.7.7 | APA07_00520 or APA07_07220 or APA07_08710 or APA07_11460 or APA07_12310 or APA07_19490 or APA07_21430 or APA07_25500 | -
MNXR55761_i: ATP:dTDP phosphotransferase | H(+) + dTDP + ATP <-> dTTP(3-) + ADP | intracellular | 2.7.4.6 | APA07_19610 | -
MNXR3899_i: CTP diphosphohydrolase (diphosphate-forming) | H2O + CTP(3-) <-> H(+) + diphosphate(3-) + CMP | intracellular | 3.6.1.-, 3.6.1.19, 3.6.1.8 | APA07_03320 | -
MNXR1476_i: CTP aminohydrolase | H(+) + H2O + CTP(3-) <-> UTP (3-) + NH4(+) | intracellular | 3.5.4.13 | APA07_03890 | -
MNXR1317_i: UTP:ammonia ligase (ADP-forming) | 2 H(+) + CTP(3-) + ADP + phosphate <-> UTP (3-) + NH4(+) + ATP | intracellular | 6.3.4.2 | APA07_12270 | -
MNXR55759_i: ATP:UDP phosphotransferase | H(+) + UDP + ATP <-> UTP (3-) + ADP | intracellular | 2.7.4.6 | APA07_19610 | -
MNXR32700_i: UTP:L-glutamine amido-ligase (ADP-forming) | 2 H(+) + CTP(3-) + ADP + L-glutamate + phosphate <-> UTP (3-) + H2O + ATP + L-glutamine zwitterion | intracellular | 6.3.4.2 | APA07_12270 | -
MNXR33037_i: hydrogen-carbonate:L-glutamine amido-ligase (ADP-forming, carbamate-phosphorylating) | H2O + 2 ATP + L-glutamine zwitterion + bicarbonate <-> 2 H(+) + carbamoyl phosphate(2-) + 2 ADP + L-glutamate + phosphate | intracellular | 6.3.5.5 | APA07_09870 or APA07_09880 | -
MNXR856_i: carbamoyl-phosphate:L-aspartate carbamoyltransferase | H(+) + N-carbamoyl-L-aspartate(2-) + phosphate <-> carbamoyl phosphate(2-) + L-aspartate(1-) | intracellular | 2.1.3.2 | APA07_07610 | -
MNXR9364_i: (S)-dihydroorotate:fumarate oxidoreductase | orotate + succinate(2-) <-> (S)-dihydroorotate + fumarate(2-) | intracellular | 1.3.98.1 | APA07_02520 or APA07_14720 | -
MNXR1576_i: (S)-dihydroorotate amidohydrolase | H2O + (S)-dihydroorotate <-> H(+) + N-carbamoyl-L-aspartate(2-) | intracellular | 3.5.2.3 | APA07_01040 or APA07_07600 | -
MNXR59294_i: (S)-dihydroorotate:quinone oxidoreductase | orotate + a quinol <-> a quinone + (S)-dihydroorotate | intracellular | 1.3.5.2 | APA07_02520 or APA07_14720 | -
MNXR5700_i: (S)-dihydroorotate:NAD+ oxidoreductase | H(+) + NADH(2-) + orotate <-> (S)-dihydroorotate + NAD(+) | intracellular | 1.3.1.14, 1.3.3.2, 1.3.99.11 | APA07_02520 or APA07_14720 | -
MNXR1580_i: 5,6-Dihydrouracil amidohydrolase | H2O + 5,6-dihydrouracil <-> H(+) + N-carbamoyl-beta-alaninate | intracellular | 3.5.2.2 | APA07_21680 | -
MNXR55760_i: ATP:CDP phosphotransferase | H(+) + CDP + ATP <-> CTP(3-) + ADP | intracellular | 2.7.4.3, 2.7.4.6 | APA07_19610 | -
MNXR55182_i: ATP:CMP phosphotransferase | CDP + ADP <-> ATP + CMP | intracellular | 2.7.4.14, 2.7.4.25, 2.7.4.3 | APA07_00590 | -
MNXR55230_i: 5,6-Dihydrothymine amidohydrolase | H2O + 5,6-dihydrothymine <-> H(+) + 3-ureido-isobutyrate | intracellular | 3.5.2.2 | APA07_21680 | -
MNXR61268_i: uracil,FMNH2:oxygen oxidoreductase (uracil hydroxylating, ring-opening) | H(+) + (Z)-3-ureidoacrylate peracid + flavin mononucleotide <-> uracil + FMNH2 + dioxygen | intracellular | 1.14.99.46 | APA07_14130 or APA07_22600 | -

Genes: APA07_10600, APA07_10610, APA07_06500, APA07_00590, APA07_24920, APA07_09870, APA07_09880, APA07_07610, APA07_01040, APA07_07600, APA07_02520, APA07_14720, APA07_10650, APA07_24350, APA07_06440, APA07_09270, APA07_09280, APA07_09550, APA07_19610, APA07_03890, APA07_12270, APA07_17660, APA07_21680, APA07_06240, APA07_16900, APA07_00520, APA07_07220, APA07_08710, APA07_11460, APA07_12310, APA07_19490, APA07_21430, APA07_25500, APA07_12370, APA07_00620, APA07_11450, APA07_21740, APA07_03320, APA07_14130, APA07_22600, APA07_05540, APA07_00160